One subsystem of AGORA2 Streptococcus mutans NLML1, a genome-scale metabolic model of Streptococcus mutans NLML1, version 2.01: 8 reactions and 13 genes.

- D-Glutamate ⇌ 5-Oxo-D-proline + Water in the cytosol. D-Glutamate hydro-lyase (cyclizing), encoded by WP_002261940.1 or SMU89_RS05845.
- D-Glutamate ⇌ L-glutamate in the cytosol. glutamate racemase (EC 5.1.1.3), encoded by 857114.3.830.peg.
- 2-Oxoglutarate + L-alanine ⇌ L-glutamate + Pyruvate in the cytosol. L-Alanine Transaminase (EC 2.6.1.2), encoded by 857114.3.556.peg.
- ATP + L-glutamate + proton ⇌ ADP + L-Glutamyl 1-phosphate in the cytosol. ATP:L-glutamate 1-phosphotransferase, encoded by SMU89_RS06305 or WP_002276168.1.
- ATP + L-glutamate + Ammonium → ADP + L-glutamine + proton + hydrogenphosphate in the cytosol. Glutamine Synthetase (EC 6.3.1.2), encoded by 857114.3.653_18.peg.
- 2 L-glutamate + Nicotinamide adenine dinucleotide phosphate ⇌ 2-Oxoglutarate + L-glutamine + proton + Nicotinamide adenine dinucleotide phosphate - reduced in the cytosol. L-Glutamate:NADP+ oxidoreductase (transaminating) (EC 1.4.1.13), encoded by (SMU89_RS01715 or SMU89_RS06325 or SMU89_RS06330) and unknown gene.
- L-glutamate + Water + Nicotinamide adenine dinucleotide phosphate ⇌ 2-Oxoglutarate + proton + Nicotinamide adenine dinucleotide phosphate - reduced + Ammonium in the cytosol. glutamate dehydrogenase (NADP) (EC 1.4.1.4), encoded by 857114.3.260_8.peg.
- 2-Oxoglutarate + L-glutamine + proton + Nicotinamide adenine dinucleotide - reduced → 2 L-glutamate + Nicotinamide adenine dinucleotide in the cytosol. glutamate synthase (NADH2) (EC 1.4.1.13), encoded by 857114.3.651_1.peg or 857114.3.652_1.peg.

Subsystem: Glutamate metabolism